Organism: Mus musculus
Category: Metabolic

## Description
A triglyceride (TG, triacylglycerol, TAG, or triacylglyceride) is an ester derived from glycerol and three fatty acids. Triglycerides are the main constituents of body fat in humans and other animals, as well as vegetable fat. They are also present in the blood to enable the bidirectional transference of adipose fat and blood glucose from the liver, and are a major component of human skin oils (Wikipedia). De novo biosynthesis of triglycerides is also known as the phosphatidic acid pathway, and it is mainly associated with the liver and adipose tissue. All membrane-localized enzymes are coloured dark green in the image. First, dihydroxyacetone phosphate (or glycerone phosphate) from glycolysis is used by the cytosolic enzyme glycerol-3-phosphate dehydrogenase [NAD(+)] to synthesize sn-glycerol 3-phosphate. Second, the mitochondrial outer membrane enzyme glycerol-3-phosphate acyltransferase esterifies an acyl-group to the sn-1 position of sn-glycerol 3-phosphate to form 1-acyl-sn-glycerol 3-phosphate (lysophosphatidic acid or LPA). The next three steps are localized to the endoplasmic reticulum membrane. The enzyme 1-acyl-sn-glycerol-3-phosphate acyltransferase converts LPA into phosphatidic acid (1,2-diacyl-sn-glycerol 3-phosphate) by esterifying an acyl-group to the sn-2 position of the glycerol backbone. Next, magnesium-dependent phosphatidate phosphatase catalyzes the conversion of phosphatidic acid into diacylglycerol. Last, the enzyme diacylglycerol O-acyltransferase synthesizes triacylglycerol from diacylglycerol and a fatty acyl-CoA.

## Reactions
1. NADH + Dihydroxyacetone phosphate + Hydrogen Ion => NAD + Glycerol 3-phosphate; catalysed by Glycerol-3-phosphate dehydrogenase [NAD(+)], cytoplasmic (Gpd1)
2. Eicosanoyl-CoA + Glycerol 3-phosphate => Coenzyme A + LPA(20:0/0:0); catalysed by Glycerol-3-phosphate acyltransferase 1, mitochondrial (Gpam)
3. Transport: LPA(20:0/0:0) [Mitochondrial Outer Membrane] => LPA(20:0/0:0) [Endoplasmic Reticulum Membrane]
4. LPA(20:0/0:0) + Eicosapentaenoyl-CoA => Coenzyme A + PA(20:0/20:5(5Z,8Z,11Z,14Z,17Z)); catalysed by 1-acyl-sn-glycerol-3-phosphate acyltransferase beta (Agpat2)
5. Water + PA(20:0/20:5(5Z,8Z,11Z,14Z,17Z)) => Phosphate + DG(20:0/20:5(5Z,8Z,11Z,14Z,17Z)/0:0); catalysed by Phosphatidate phosphatase LPIN1 (Lpin1)
6. DG(20:0/20:5(5Z,8Z,11Z,14Z,17Z)/0:0) + Erucoyl-CoA => Coenzyme A + TG(20:0/20:5(5Z,8Z,11Z,14Z,17Z)/22:1(13Z)); catalysed by Diacylglycerol O-acyltransferase 1 (Dgat1)

## Linked pathways
Glycolysis via Dihydroxyacetone phosphate

## Proteins
Diacylglycerol O-acyltransferase 1 (Dgat1, Q9Z2A7); Glycerol-3-phosphate acyltransferase 1, mitochondrial (Gpam, Q61586); Phosphatidate phosphatase LPIN1 (Lpin1, Q91ZP3); 1-acyl-sn-glycerol-3-phosphate acyltransferase beta (Agpat2, Q8K3K7); Glycerol-3-phosphate dehydrogenase [NAD(+)], cytoplasmic (Gpd1, P13707)

## Metabolites
Coenzyme A; DG(20:0/20:5(5Z,8Z,11Z,14Z,17Z)/0:0); Dihydroxyacetone phosphate; Eicosanoyl-CoA; Eicosapentaenoyl-CoA; Erucoyl-CoA; Glycerol 3-phosphate; Hydrogen Ion; LPA(20:0/0:0); NAD; NADH; PA(20:0/20:5(5Z,8Z,11Z,14Z,17Z)); Phosphate; TG(20:0/20:5(5Z,8Z,11Z,14Z,17Z)/22:1(13Z)); Water

Pathway: De Novo Triacylglycerol Biosynthesis TG(20:0/20:5(5Z,8Z,11Z,14Z,17Z)/22:1(13Z)) (SMP0067534, PW068544)